# De Novo Triacylglycerol Biosynthesis TG(16:1(9Z)/18:0/22:0) (SMP0096013, PW097036)

Organism: Drosophila melanogaster
Category: Metabolite Pathway / Metabolic

## Description
A triglyceride (TG, triacylglycerol, TAG, or triacylglyceride) is an ester derived from glycerol and three fatty acids. Triglycerides are the main constituents of body fat in humans and other animals, as well as vegetable fat (Wikipedia). De novo biosynthesis of triglycerides is also known as the phosphatidic acid pathway. All membrane-localized enzymes are coloured dark green in the image. First, dihydroxyacetone phosphate (or glycerone phosphate) from glycolysis is used by the cytoplasmic enzyme glycerol-3-phosphate dehydrogenase [NAD(+)] to synthesize sn-glycerol 3-phosphate. Second, the mitochondrial outer membrane enzyme glycerol-3-phosphate acyltransferase esterifies an acyl-group to the sn-1 position of sn-glycerol 3-phosphate to form 1-acyl-sn-glycerol 3-phosphate (lysophosphatidic acid or LPA). The next three steps are localized to the endoplasmic reticulum membrane. The enzyme 1-acyl-sn-glycerol-3-phosphate acyltransferase converts LPA into phosphatidic acid (1,2-diacyl-sn-glycerol 3-phosphate) by esterifying an acyl-group to the sn-2 position of the glycerol backbone. Next, phosphatidate phosphatase catalyzes the conversion of phosphatidic acid into diacylglycerol. Last, the enzyme diacylglycerol O-acyltransferase synthesizes triacylglycerol from diacylglycerol and a fatty acyl-CoA.

## Proteins
Putative phosphatidate phosphatase (wun, Q9V576); BcDNA.GH07066 (mino, Q9Y137); O-acyltransferase (CG8112, Q8MYW9); 1-acyl-sn-glycerol-3-phosphate acyltransferase (Agpat1, Q9VYJ4); Glycerol-3-phosphate dehydrogenase [NAD(+)], cytoplasmic (Gpdh, Q9VML0)

## Metabolites
Coenzyme A; DG(16:1(9Z)/18:0/0:0); Dihydroxyacetone phosphate; Docosanoyl-CoA; Glycerol 3-phosphate; Hydrogen Ion; LPA(16:1(9Z)/0:0); NAD; NADH; PA(16:1(9Z)/18:0); Palmitoleyl-CoA; Phosphate; Stearoyl-CoA; TG(16:1(9Z)/18:0/22:0); Water

## Reactions and transport
1. NADH + Dihydroxyacetone phosphate + Hydrogen Ion => NAD + Glycerol 3-phosphate; enzyme: Glycerol-3-phosphate dehydrogenase [NAD(+)], cytoplasmic (Gpdh)
2. Palmitoleyl-CoA + Glycerol 3-phosphate => Coenzyme A + LPA(16:1(9Z)/0:0); enzyme: BcDNA.GH07066 (mino)
3. Transport: LPA(16:1(9Z)/0:0) [Mitochondrial Outer Membrane] => LPA(16:1(9Z)/0:0) [Endoplasmic Reticulum Membrane]
4. Stearoyl-CoA + LPA(16:1(9Z)/0:0) => Coenzyme A + PA(16:1(9Z)/18:0); enzyme: 1-acyl-sn-glycerol-3-phosphate acyltransferase (Agpat1)
5. PA(16:1(9Z)/18:0) + Water => Phosphate + DG(16:1(9Z)/18:0/0:0); enzyme: Phosphatidate phosphatase (wun)
6. Docosanoyl-CoA + DG(16:1(9Z)/18:0/0:0) => Coenzyme A + TG(16:1(9Z)/18:0/22:0); enzyme: O-acyltransferase (CG8112)

## Linked pathways
Glycolysis via Dihydroxyacetone phosphate

## References
PMID 8944226, PMID 21676256, PMID 21985965, PMID 10731132, PMID 12537568, PMID 12537572, PMID 8985246